Fatty acid metabolism - Xylella fastidiosa subsp. sandyi Ann-1
KEGG pathway xfs01212
Organism: Xylella fastidiosa subsp. sandyi Ann-1 (Prokaryotes > Bacteria > other Gammaproteobacteria > Xylella)
Genes are placed on KEGG's reference pathway by orthology. The organism may not use every step.
Class: Pathway map

Fatty acid biosynthesis, elongation (module M00083, complete in this genome)
Step 1: Acetyl-[acyl-carrier protein] + Malonyl-[acyl-carrier protein] => Acetoacetyl-[acp]. Acetyl-[acyl-carrier protein] + Malonyl-[acyl-carrier protein] <=> Acetoacetyl-[acp] + CO2 + Acyl-carrier protein (R04355, EC 2.3.1.179, 2.3.1.41). Catalysed by 3-oxoacyl-[acyl-carrier-protein] synthase I: D934_06950; 3-oxoacyl-[acyl-carrier-protein] synthase II: D934_11595.
Step 2: Acetoacetyl-[acp] => (3R)-3-Hydroxybutanoyl-[acyl-carrier protein]. (3R)-3-Hydroxybutanoyl-[acyl-carrier protein] + NADP+ <=> Acetoacetyl-[acp] + NADPH + H+ (R04533, EC 1.1.1.100). Catalysed by 3-oxoacyl-[acyl-carrier protein] reductase: D934_01695, D934_11605.
Step 3: (3R)-3-Hydroxybutanoyl-[acyl-carrier protein] => But-2-enoyl-[acyl-carrier protein]. (3R)-3-Hydroxybutanoyl-[acyl-carrier protein] <=> But-2-enoyl-[acyl-carrier protein] + H2O (R04428, EC 4.2.1.59). Catalysed by 3-hydroxyacyl-[acyl-carrier protein] dehydratase / trans-2-decenoyl-[acyl-carrier protein] isomerase: D934_11985; 3-hydroxyacyl-[acyl-carrier-protein] dehydratase: D934_02705, D934_13270.
Step 4: But-2-enoyl-[acyl-carrier protein] => Butyryl-[acp]. Butyryl-[acp] + NAD+ <=> But-2-enoyl-[acyl-carrier protein] + NADH + H+ (R04429, EC 1.3.1.9). Catalysed by enoyl-[acyl-carrier protein] reductase / trans-2-enoyl-CoA reductase (NAD+): D934_07495.
Step 5: Butyryl-[acp] + Malonyl-[acyl-carrier protein] => 3-Oxohexanoyl-[acp]. Butyryl-[acp] + Malonyl-[acyl-carrier protein] <=> 3-Oxohexanoyl-[acp] + CO2 + Acyl-carrier protein (R04952, EC 2.3.1.179, 2.3.1.41). Catalysed by 3-oxoacyl-[acyl-carrier-protein] synthase I: D934_06950; 3-oxoacyl-[acyl-carrier-protein] synthase II: D934_11595.
Step 6: 3-Oxohexanoyl-[acp] => (3R)-3-Hydroxyhexanoyl-[acyl-carrier protein]. (3R)-3-Hydroxyhexanoyl-[acyl-carrier protein] + NADP+ <=> 3-Oxohexanoyl-[acp] + NADPH + H+ (R04953, EC 1.1.1.100). Catalysed by 3-oxoacyl-[acyl-carrier protein] reductase: D934_01695, D934_11605.
Step 7: (3R)-3-Hydroxyhexanoyl-[acyl-carrier protein] => trans-Hex-2-enoyl-[acp]. (3R)-3-Hydroxyhexanoyl-[acyl-carrier protein] <=> trans-Hex-2-enoyl-[acp] + H2O (R04954, EC 4.2.1.59). Catalysed by 3-hydroxyacyl-[acyl-carrier protein] dehydratase / trans-2-decenoyl-[acyl-carrier protein] isomerase: D934_11985; 3-hydroxyacyl-[acyl-carrier-protein] dehydratase: D934_02705, D934_13270.
Step 8: trans-Hex-2-enoyl-[acp] => Hexanoyl-[acp]. Hexanoyl-[acp] + NAD+ <=> trans-Hex-2-enoyl-[acp] + NADH + H+ (R04955, EC 1.3.1.9). Catalysed by enoyl-[acyl-carrier protein] reductase / trans-2-enoyl-CoA reductase (NAD+): D934_07495.
Step 9: Hexanoyl-[acp] + Malonyl-[acyl-carrier protein] => 3-Oxooctanoyl-[acp]. Hexanoyl-[acp] + Malonyl-[acyl-carrier protein] <=> 3-Oxooctanoyl-[acp] + CO2 + Acyl-carrier protein (R04957, EC 2.3.1.179, 2.3.1.41). Catalysed by 3-oxoacyl-[acyl-carrier-protein] synthase I: D934_06950; 3-oxoacyl-[acyl-carrier-protein] synthase II: D934_11595.
Step 10: 3-Oxooctanoyl-[acp] => (3R)-3-Hydroxyoctanoyl-[acyl-carrier protein]. (3R)-3-Hydroxyoctanoyl-[acyl-carrier protein] + NADP+ <=> 3-Oxooctanoyl-[acp] + NADPH + H+ (R04536, EC 1.1.1.100). Catalysed by 3-oxoacyl-[acyl-carrier protein] reductase: D934_01695, D934_11605.
Step 11: (3R)-3-Hydroxyoctanoyl-[acyl-carrier protein] => trans-Oct-2-enoyl-[acp]. (3R)-3-Hydroxyoctanoyl-[acyl-carrier protein] <=> trans-Oct-2-enoyl-[acp] + H2O (R04537, EC 4.2.1.59). Catalysed by 3-hydroxyacyl-[acyl-carrier protein] dehydratase / trans-2-decenoyl-[acyl-carrier protein] isomerase: D934_11985; 3-hydroxyacyl-[acyl-carrier-protein] dehydratase: D934_02705, D934_13270.
Step 12: trans-Oct-2-enoyl-[acp] => Octanoyl-[acp]. Octanoyl-[acp] + NAD+ <=> trans-Oct-2-enoyl-[acp] + NADH + H+ (R04958, EC 1.3.1.9). Catalysed by enoyl-[acyl-carrier protein] reductase / trans-2-enoyl-CoA reductase (NAD+): D934_07495.
Step 13: Octanoyl-[acp] + Malonyl-[acyl-carrier protein] => 3-Oxodecanoyl-[acp]. Octanoyl-[acp] + Malonyl-[acyl-carrier protein] <=> 3-Oxodecanoyl-[acp] + CO2 + Acyl-carrier protein (R04960, EC 2.3.1.179, 2.3.1.41). Catalysed by 3-oxoacyl-[acyl-carrier-protein] synthase I: D934_06950; 3-oxoacyl-[acyl-carrier-protein] synthase II: D934_11595.
Step 14: 3-Oxodecanoyl-[acp] => (3R)-3-Hydroxydecanoyl-[acyl-carrier protein]. (3R)-3-Hydroxydecanoyl-[acyl-carrier protein] + NADP+ <=> 3-Oxodecanoyl-[acp] + NADPH (R04534, EC 1.1.1.100). Catalysed by 3-oxoacyl-[acyl-carrier protein] reductase: D934_01695, D934_11605.
Step 15: (3R)-3-Hydroxydecanoyl-[acyl-carrier protein] => trans-Dec-2-enoyl-[acp]. (3R)-3-Hydroxydecanoyl-[acyl-carrier protein] <=> trans-Dec-2-enoyl-[acp] + H2O (R04535, EC 4.2.1.59). Catalysed by 3-hydroxyacyl-[acyl-carrier protein] dehydratase / trans-2-decenoyl-[acyl-carrier protein] isomerase: D934_11985; 3-hydroxyacyl-[acyl-carrier-protein] dehydratase: D934_02705, D934_13270.
Step 16: trans-Dec-2-enoyl-[acp] => Decanoyl-[acp]. Decanoyl-[acp] + NAD+ <=> trans-Dec-2-enoyl-[acp] + NADH + H+ (R04961, EC 1.3.1.9). Catalysed by enoyl-[acyl-carrier protein] reductase / trans-2-enoyl-CoA reductase (NAD+): D934_07495.
Step 17: Decanoyl-[acp] + Malonyl-[acyl-carrier protein] => 3-Oxododecanoyl-[acp]. Decanoyl-[acp] + Malonyl-[acyl-carrier protein] <=> 3-Oxododecanoyl-[acp] + CO2 + Acyl-carrier protein (R04963, EC 2.3.1.179, 2.3.1.41). Catalysed by 3-oxoacyl-[acyl-carrier-protein] synthase I: D934_06950; 3-oxoacyl-[acyl-carrier-protein] synthase II: D934_11595.
Step 18: 3-Oxododecanoyl-[acp] => (3R)-3-Hydroxydodecanoyl-[acyl-carrier protein]. (3R)-3-Hydroxydodecanoyl-[acyl-carrier protein] + NADP+ <=> 3-Oxododecanoyl-[acp] + NADPH + H+ (R04964, EC 1.1.1.100). Catalysed by 3-oxoacyl-[acyl-carrier protein] reductase: D934_01695, D934_11605.
Step 19: (3R)-3-Hydroxydodecanoyl-[acyl-carrier protein] => trans-Dodec-2-enoyl-[acp]. (3R)-3-Hydroxydodecanoyl-[acyl-carrier protein] <=> trans-Dodec-2-enoyl-[acp] + H2O (R04965, EC 4.2.1.59). Catalysed by 3-hydroxyacyl-[acyl-carrier protein] dehydratase / trans-2-decenoyl-[acyl-carrier protein] isomerase: D934_11985; 3-hydroxyacyl-[acyl-carrier-protein] dehydratase: D934_02705, D934_13270.
Step 20: trans-Dodec-2-enoyl-[acp] => Dodecanoyl-[acyl-carrier protein]. Dodecanoyl-[acyl-carrier protein] + NAD+ <=> trans-Dodec-2-enoyl-[acp] + NADH + H+ (R04724, EC 1.3.1.9). Catalysed by enoyl-[acyl-carrier protein] reductase / trans-2-enoyl-CoA reductase (NAD+): D934_07495.
Step 21: Dodecanoyl-[acyl-carrier protein] + Malonyl-[acyl-carrier protein] => 3-Oxotetradecanoyl-[acp]. Dodecanoyl-[acyl-carrier protein] + Malonyl-[acyl-carrier protein] <=> 3-Oxotetradecanoyl-[acp] + CO2 + Acyl-carrier protein (R04726, EC 2.3.1.179, 2.3.1.41). Catalysed by 3-oxoacyl-[acyl-carrier-protein] synthase I: D934_06950; 3-oxoacyl-[acyl-carrier-protein] synthase II: D934_11595.
Step 22: 3-Oxotetradecanoyl-[acp] => (3R)-3-Hydroxytetradecanoyl-[acyl-carrier protein]. (3R)-3-Hydroxytetradecanoyl-[acyl-carrier protein] + NADP+ <=> 3-Oxotetradecanoyl-[acp] + NADPH + H+ (R04566, EC 1.1.1.100). Catalysed by 3-oxoacyl-[acyl-carrier protein] reductase: D934_01695, D934_11605.
Step 23: (3R)-3-Hydroxytetradecanoyl-[acyl-carrier protein] => trans-Tetradec-2-enoyl-[acp]. (3R)-3-Hydroxytetradecanoyl-[acyl-carrier protein] <=> trans-Tetradec-2-enoyl-[acp] + H2O (R04568, EC 4.2.1.59). Catalysed by 3-hydroxyacyl-[acyl-carrier protein] dehydratase / trans-2-decenoyl-[acyl-carrier protein] isomerase: D934_11985; 3-hydroxyacyl-[acyl-carrier-protein] dehydratase: D934_02705, D934_13270.
Step 24: trans-Tetradec-2-enoyl-[acp] => Tetradecanoyl-[acp]. Tetradecanoyl-[acp] + NAD+ <=> trans-Tetradec-2-enoyl-[acp] + NADH + H+ (R04966, EC 1.3.1.9). Catalysed by enoyl-[acyl-carrier protein] reductase / trans-2-enoyl-CoA reductase (NAD+): D934_07495.
Step 25: Tetradecanoyl-[acp] + Malonyl-[acyl-carrier protein] => 3-Oxohexadecanoyl-[acp]. Tetradecanoyl-[acp] + Malonyl-[acyl-carrier protein] <=> 3-Oxohexadecanoyl-[acp] + CO2 + Acyl-carrier protein (R04968, EC 2.3.1.179, 2.3.1.41). Catalysed by 3-oxoacyl-[acyl-carrier-protein] synthase I: D934_06950; 3-oxoacyl-[acyl-carrier-protein] synthase II: D934_11595.
Step 26: 3-Oxohexadecanoyl-[acp] => (3R)-3-Hydroxypalmitoyl-[acyl-carrier protein]. (3R)-3-Hydroxypalmitoyl-[acyl-carrier protein] + NADP+ <=> 3-Oxohexadecanoyl-[acp] + NADPH + H+ (R04543, EC 1.1.1.100). Catalysed by 3-oxoacyl-[acyl-carrier protein] reductase: D934_01695, D934_11605.
Step 27: (3R)-3-Hydroxypalmitoyl-[acyl-carrier protein] => trans-Hexadec-2-enoyl-[acp]. (3R)-3-Hydroxypalmitoyl-[acyl-carrier protein] <=> trans-Hexadec-2-enoyl-[acp] + H2O (R04544, EC 4.2.1.59). Catalysed by 3-hydroxyacyl-[acyl-carrier protein] dehydratase / trans-2-decenoyl-[acyl-carrier protein] isomerase: D934_11985; 3-hydroxyacyl-[acyl-carrier-protein] dehydratase: D934_02705, D934_13270.
Step 28: trans-Hexadec-2-enoyl-[acp] => Hexadecanoyl-[acp]. Hexadecanoyl-[acp] + NAD+ <=> trans-Hexadec-2-enoyl-[acp] + NADH + H+ (R04969, EC 1.3.1.9). Catalysed by enoyl-[acyl-carrier protein] reductase / trans-2-enoyl-CoA reductase (NAD+): D934_07495.

Fatty acid biosynthesis, initiation (module M00082, complete in this genome)
Step 1: Acetyl-CoA => Malonyl-CoA. ATP + Acetyl-CoA + HCO3- <=> ADP + Orthophosphate + Malonyl-CoA (R00742, EC 6.4.1.2). Catalysed by acetyl-CoA carboxylase, biotin carboxylase subunit: D934_01110; acetyl-CoA carboxylase carboxyl transferase subunit alpha: D934_01825; acetyl-CoA carboxylase carboxyl transferase subunit beta: D934_04965; acetyl-CoA carboxylase biotin carboxyl carrier protein: D934_01105.
Step 2: Malonyl-CoA => Malonyl-[acyl-carrier protein]. Malonyl-CoA + Acyl-carrier protein <=> CoA + Malonyl-[acyl-carrier protein] (R01626, EC 2.3.1.39). Catalysed by [acyl-carrier-protein] S-malonyltransferase: D934_11610.
Step 3: From the substrate of step 1: Acetyl-CoA => Acetyl-[acyl-carrier protein]. Reaction R01624. No gene is listed for this step.
Step 4: Acetyl-[acyl-carrier protein] + Malonyl-[acyl-carrier protein] => Acetoacetyl-[acp]. Reaction R04355 (D934_06950, D934_11595), as in step 1 of module M00083.
Alternative to steps 3-4: Acetyl-CoA + Malonyl-[acyl-carrier protein] => Acetoacetyl-[acp]. Acetyl-CoA + Malonyl-[acyl-carrier protein] <=> Acetoacetyl-[acp] + CoA + CO2 (R10707, EC 2.3.1.180). Catalysed by 3-oxoacyl-[acyl-carrier-protein] synthase III: D934_07415.

Further reactions
Hexadecanoic acid => Palmitoyl-CoA. ATP + Hexadecanoic acid + CoA <=> AMP + Palmitoyl-CoA + Diphosphate (R01280, EC 6.2.1.3). Catalysed by long-chain-fatty-acid---CoA ligase: D934_02195.
Hexadecanoyl-[acp] => 3-Oxostearoyl-[acp]. Hexadecanoyl-[acp] + Malonyl-[acyl-carrier protein] <=> 3-Oxostearoyl-[acp] + Acyl-carrier protein + CO2 (R07762, EC 2.3.1.179, 2.3.1.41). Catalysed by 3-oxoacyl-[acyl-carrier-protein] synthase I: D934_06950; 3-oxoacyl-[acyl-carrier-protein] synthase II: D934_11595.
3-Oxostearoyl-[acp] => (3R)-3-Hydroxyoctadecanoyl-[acyl-carrier protein]. 3-Oxostearoyl-[acp] + NADPH + H+ <=> (3R)-3-Hydroxyoctadecanoyl-[acyl-carrier protein] + NADP+ (R07763, EC 1.1.1.100). Catalysed by 3-oxoacyl-[acyl-carrier protein] reductase: D934_01695, D934_11605.
(3R)-3-Hydroxyoctadecanoyl-[acyl-carrier protein] => (2E)-Octadecenoyl-[acp]. (3R)-3-Hydroxyoctadecanoyl-[acyl-carrier protein] <=> (2E)-Octadecenoyl-[acp] + H2O (R07764, EC 2.3.1.-, 4.2.1.-). Catalysed by 3-hydroxyacyl-[acyl-carrier-protein] dehydratase: D934_02705, D934_13270.

Modules complete in this genome
beta-Oxidation, acyl-CoA synthesis (M00086)
Fatty acid biosynthesis, initiation (M00082)
Fatty acid biosynthesis, elongation (M00083)
